One subsystem of SRR9220579.asm1 (Gibbons-Lab/2021_microbiome_course_data), a genome-scale metabolic model of an organism or community that the file does not name: 94 reactions and 27 genes.
The model file names no subsystems; reactions are grouped by the subsystem or pathway that their identifiers have in BiGG, VMH, KEGG or MetaCyc, so a group may be only a fragment of its pathway.

1. 1,4-alpha-D-glucan transport via diffusion (extracellular to periplasm) irreversible, EC 2.4.1.161
   1,4-alpha-D-glucan [extracellular space] => 1,4-alpha-D-glucan [periplasm]
   Genes: k141_327_12

2. 2 5 diketo D gluconate transport via diffusion  extracellular to periplasm
   2,5-diketo-D-gluconate [extracellular space] <=> 2,5-diketo-D-gluconate [periplasm]

3. Ketogluconate transport via diffusion  extracellular to periplasm
   2-Dehydro-D-gluconate [extracellular space] <=> 2-Dehydro-D-gluconate [periplasm]

4. 3-methylbutanoic acid transport via diffusion (extracellular to periplasm)
   3-Methylbutanoic acid [extracellular space] <=> 3-Methylbutanoic acid [periplasm]

5. 3OXOADPt LPAREN ex RPAREN
   3-Oxoadipate [extracellular space] <=> 3-Oxoadipate [periplasm]

6. P-aminobenzoyl glutamate transport via diffusion (extracellular to periplasm)
   4-aminobenzoyl-glutamate [extracellular space] <=> 4-aminobenzoyl-glutamate [periplasm]
   Genes: k141_1241_2 or k141_143_21 or k141_1653_20 or k141_727_25

7. 4 Oxopentanoate transport via diffusion
   4 Oxopentanoate [extracellular space] <=> 4 Oxopentanoate [periplasm]

8. 6 acetylthiohexanoic acid transport via diffusion  extracellular to periplasm
   6 acetylthiohexanoic acid [extracellular space] => 6 acetylthiohexanoic acid [periplasm]

9. N-acetylneuraminate transport via diffusion (extracellular to periplasm)
   N-Acetylneuraminate [extracellular space] <=> N-Acetylneuraminate [periplasm]
   Genes: k141_1155_17 or k141_143_21 or k141_727_25

10. Adenosine transport via diffusion (extracellular to periplasm)
   Adenosine [extracellular space] <=> Adenosine [periplasm]
   Genes: k141_1704_2

11. Ai2 transport, outer membrane
   (2R,4S)-2-methyl-2,3,3,4-tetrahydroxytetrahydrofuran [extracellular space] <=> (2R,4S)-2-methyl-2,3,3,4-tetrahydroxytetrahydrofuran [periplasm]
   Genes: k141_1241_2 or k141_143_21 or k141_1653_20 or k141_727_25

12. L Alaninylhistidine transport via diffusion  extracellular to periplasm
   L alaninylhistidine [extracellular space] <=> L alaninylhistidine [periplasm]

13. L Alaninylleucine transport via diffusion  extracellular to periplasm
   L alaninylleucine [extracellular space] <=> L alaninylleucine [periplasm]

14. L Alaninylthreonine transport via diffusion  extracellular to periplasm
   L alaninylthreonine [extracellular space] <=> L alaninylthreonine [periplasm]

15. L Alaninyltryptophan transport via diffusion  extracellular to periplasm
   L alaninyltryptophan [extracellular space] <=> L alaninyltryptophan [periplasm]

16. Ampicilin transport  extracellular
   Ampicillin [extracellular space] <=> Ampicillin [periplasm]

17. Arsenate transporter (extracellular to periplasm)
   Arsenate [extracellular space] <=> Arsenate [periplasm]

18. Benzyl alcohol transport via diffusion (extraorganism to periplasm)
   Benzyl alcohol [periplasm] <=> Benzyl alcohol [extracellular space]

19. Benzoate transport via diffusion (extracellular to periplasm)
   Benzoate [extracellular space] <=> Benzoate [periplasm]

20. L Carnosine transport via diffusion  extracellular to periplasm
   L-Carnosine [extracellular space] <=> L-Carnosine [periplasm]

21. Catechol transport via diffusion  extracellular to periplasm
   Catechol [extracellular space] <=> Catechol [periplasm]

22. Chloramphenicol transport via TolC system
   Chloramphenicol [periplasm] + H+ [periplasm] => Chloramphenicol [extracellular space] + H+ [cytosol]
   Genes: (k141_1187_10 and k141_1685_17 and k141_1685_18) or (k141_1634_11 and k141_1685_17 and k141_297_41) or (k141_1685_17 and k141_1685_18 and k141_297_41) or (k141_882_41 and k141_882_42 and k141_882_43)

23. Co transport via diffusion (extracellular to periplasm)
   Carbon monoxide [extracellular space] <=> Carbon monoxide [periplasm]
   Genes: none (spontaneous)

24. Coprogen transport via ton system (extracellular)
   Coprogen [extracellular space] + H+ [periplasm] => Coprogen [periplasm] + H+ [cytosol]
   Genes: (k141_1111_7 and k141_953_18 and k141_953_19) or (k141_1111_7 and k141_1128_43 and k141_953_18 and k141_953_19)

25. Creatine transport via diffusion  extracellular to periplasm
   Creatine cytosol [extracellular space] <=> Creatine cytosol [periplasm]

26. Cupper transport via ton system  extracellular
   Copper [extracellular space] + H+ [periplasm] => Copper [periplasm] + H+ [cytosol]
   Genes: k141_953_18 and k141_953_19

27. Deoxyadenosine transport via diffusion (extracellular to periplasm)
   Deoxyadenosine [extracellular space] <=> Deoxyadenosine [periplasm]
   Genes: k141_1704_2

28. Deoxycytidine transport via diffusion (extracellular to periplasm)
   Deoxycytidine [extracellular space] <=> Deoxycytidine [periplasm]
   Genes: k141_1704_2

29. Fatty acid (dodecanoate) transport via facilitated irreversible diffusion (extracellular to periplasm)
   Dodecanoate (n-C12:0) [extracellular space] => Dodecanoate (n-C12:0) [periplasm]
   Genes: k141_334_7

30. D ornithine transport via diffusion  extracellular to periplasm
   D-Ornithine [extracellular space] <=> D-Ornithine [periplasm]

31. Doxorubicin transport via TolC system
   Doxorubicin [periplasm] + H+ [periplasm] => Doxorubicin [extracellular space] + H+ [cytosol]
   Genes: (k141_1634_11 and k141_1685_17 and k141_297_41) or (k141_1685_17 and k141_1685_18 and k141_297_41)

32. Deoxyuridine transport via diffusion (extracellular to periplasm)
   Deoxyuridine [extracellular space] <=> Deoxyuridine [periplasm]
   Genes: k141_1704_2

33. D valine transport via diffusion  extracellular to periplasm
   D Valine [extracellular space] <=> D Valine [periplasm]

34. FAD transport, outer membrane
   Flavin adenine dinucleotide oxidized [periplasm] <=> Flavin adenine dinucleotide oxidized [extracellular space]
   Genes: k141_1241_2 or k141_143_21 or k141_1653_20 or k141_727_25

35. Ferric-dicitrate transport via ton system (extracellular)
   Fe(III)dicitrate [extracellular space] + H+ [periplasm] => Fe(III)dicitrate [periplasm] + H+ [cytosol]
   Genes: (k141_475_3 and k141_953_18 and k141_953_19) or (k141_100_73 and k141_1111_7 and k141_953_18 and k141_953_19) or (k141_1111_7 and k141_475_3 and k141_953_18 and k141_953_19)

36. Ferric 2,3-dihydroxybenzoylserine transport via ton system (extracellular)
   Ferric 2,3-dihydroxybenzoylserine [extracellular space] + H+ [periplasm] => Ferric 2,3-dihydroxybenzoylserine [periplasm] + H+ [cytosol]
   Genes: (k141_1111_7 and k141_953_18 and k141_953_19) or (k141_1111_7 and k141_1510_22 and k141_953_18 and k141_953_19) or (k141_1111_7 and k141_607_27 and k141_953_18 and k141_953_19)

37. Fe(III)hydroxamine transport via ton system (extracellular)
   Fe(III)hydroxamate [extracellular space] + H+ [periplasm] => Fe(III)hydroxamate [periplasm] + H+ [cytosol]
   Genes: (k141_1111_7 and k141_953_18 and k141_953_19) or (k141_1111_7 and k141_1713_17 and k141_953_18 and k141_953_19)

38. Fe-enterobactin transport via ton system (extracellular)
   Fe-enterobactin [extracellular space] + H+ [periplasm] => Fe-enterobactin [periplasm] + H+ [cytosol]
   Genes: (k141_1111_7 and k141_953_18 and k141_953_19) or (k141_328_18 and k141_953_18 and k141_953_19) or (k141_1111_7 and k141_328_18 and k141_953_18 and k141_953_19)

39. Ferroxamine transport via ton system (extracellular)
   Generic ferrioxamine-Fe-III [extracellular space] + H+ [periplasm] => Generic ferrioxamine-Fe-III [periplasm] + H+ [cytosol]
   Genes: (k141_1111_7 and k141_953_18 and k141_953_19) or (k141_1713_17 and k141_953_18 and k141_953_19) or (k141_1111_7 and k141_1713_17 and k141_953_18 and k141_953_19)

40. FMN transport, outer membrane
   FMN C17H19N4O9P [periplasm] <=> FMN C17H19N4O9P [extracellular space]
   Genes: k141_1241_2 or k141_143_21 or k141_1653_20 or k141_727_25

41. Fusidic acid transport via TolC system
   Fusidic acid [periplasm] + H+ [periplasm] => Fusidic acid [extracellular space] + H+ [cytosol]
   Genes: (k141_1634_11 and k141_1685_17 and k141_297_41) or (k141_1685_17 and k141_1685_18 and k141_297_41)

42. L Glycinylglutamine transport via diffusion  extracellular to periplasm
   L glycinylglutamine [extracellular space] <=> L glycinylglutamine [periplasm]

43. L Histidinylglycine transport via diffusion  extracellular to periplasm
   L glycinylglutamate [extracellular space] <=> L glycinylglutamate [periplasm]

44. L Glycinylglycine transport via diffusion  extracellular to periplasm
   Glycylglycine [extracellular space] <=> Glycylglycine [periplasm]

45. L Glycinylmethionine transport via diffusion  extracellular to periplasm
   L Glycinylmethionine [extracellular space] <=> L Glycinylmethionine [periplasm]

46. L GlyPhe transport via diffusion  extracellular to periplasm
   Glycylphenylalanine [extracellular space] <=> Glycylphenylalanine [periplasm]

47. L Glycinylserine transport via diffusion  extracellular to periplasm
   L glycinylserine [extracellular space] <=> L glycinylserine [periplasm]

48. Guanine transport via diffusion (extracellular to periplasm)
   Guanine [extracellular space] <=> Guanine [periplasm]
   Genes: k141_1704_2

49. S 3 Hydroxyacetylthio acid transport diffusion C40  extracellularperiplasm
   3 Hydroxy 4 acetylthiobutanoic acid [periplasm] <=> 3 Hydroxy 4 acetylthiobutanoic acid [extracellular space]

50. Bicarbonate transport via diffusion (extracellular to periplasm)
   Bicarbonate [extracellular space] <=> Bicarbonate [periplasm]

51. Hexadecanoate transport via facilitated irreversible diffusion (extracellular to periplasm)
   Hexadecanoate (n-C16:0) [extracellular space] => Hexadecanoate (n-C16:0) [periplasm]
   Genes: k141_334_7

52. Hexadecenoate transport via facilitated irreversible diffusion (extracellular to periplasm)
   Hexadecenoate (n-C16:1) [extracellular space] => Hexadecenoate (n-C16:1) [periplasm]
   Genes: k141_334_7

53. L Histidinylglycine transport via diffusion  extracellular to periplasm
   L histidinylglycine [extracellular space] <=> L histidinylglycine [periplasm]

54. L Histidinylhistidine transport via diffusion  extracellular to periplasm
   L histidinylhistidine [extracellular space] <=> L histidinylhistidine [periplasm]

55. 4-hydroxyphenylacetate transport via diffusion (extracellular to periplasm)
   4-Hydroxyphenylacetate [extracellular space] <=> 4-Hydroxyphenylacetate [periplasm]
   Genes: k141_1241_2 or k141_143_21 or k141_1653_20 or k141_727_25

56. Heptanoate transport via diffusion  extracellular to periplasm
   Heptanoate [extracellular space] => Heptanoate [periplasm]

57. Indole 3 acetate transport  exterior
   Indole 3 acetate [periplasm] <=> Indole 3 acetate [extracellular space]

58. Inosine transport via diffusion (extracellular to periplasm)
   Inosine [extracellular space] <=> Inosine [periplasm]
   Genes: k141_1704_2

59. Leucylleucine transport via diffusion  extracellular to periplasm
   Leucylleucine [extracellular space] <=> Leucylleucine [periplasm]

60. Linoleic acid  n C182  transport periplasm
   Linoleic acid (all cis C18:2) n-6 [extracellular space] => Linoleic acid (all cis C18:2) n-6 [periplasm]

61. Maltohexaose transport via diffusion (extracellular to periplasm) irreversible
   Maltohexaose [extracellular space] => Maltohexaose [periplasm]
   Genes: k141_327_12

62. MaltopentaoseMaltotriose transport via diffusion (extracellular to periplasm) irreversible
   Maltopentaose [extracellular space] => Maltopentaose [periplasm]
   Genes: k141_327_12

63. Maltotriose transport via diffusion (extracellular to periplasm) irreversible
   Maltotriose [extracellular space] => Maltotriose [periplasm]
   Genes: k141_327_12

64. MaltotetraoseMaltotriose transport via diffusion (extracellular to periplasm) irreversible
   Maltotetraose [extracellular space] => Maltotetraose [periplasm]
   Genes: k141_327_12

65. MaltoseMaltotriose transport via diffusion (extracellular to periplasm) irreversible
   Maltose [extracellular space] => Maltose [periplasm]
   Genes: k141_327_12

66. 1-O-methyl-Beta-D-glucuronate via diffusion (extracellular)
   1-O-methyl-Beta-D-glucuronate [extracellular space] <=> 1-O-methyl-Beta-D-glucuronate [periplasm]
   Genes: k141_1241_2 or k141_143_21 or k141_1653_20 or k141_727_25

67. Myo-inositol phosphate transport via diffusion (extracellular to periplasm)
   Myo-Inositol hexakisphosphate [extracellular space] => Myo-Inositol hexakisphosphate [periplasm]

68. M xylene  outer membrane porin transport
   M-Xylene [extracellular space] <=> M-Xylene [periplasm]

69. Nonanoate transport via diffusion  extracellular to periplasm
   Nonanoate [extracellular space] => Nonanoate [periplasm]

70. Octadecanoate transport via facilitated irreversible diffusion (extracellular to periplasm)
   Octadecanoate (n-C18:0) [extracellular space] => Octadecanoate (n-C18:0) [periplasm]
   Genes: k141_334_7

71. Octadecenoate (n-C18:1) transport via facilitated irreversible diffusion (extracellular to periplasm)
   Octadecenoate (n-C18:1) [extracellular space] => Octadecenoate (n-C18:1) [periplasm]
   Genes: k141_334_7

72. Phenylethanol transport difusion
   Phenylethyl alcohol [extracellular space] <=> Phenylethyl alcohol [periplasm]

73. Pentasulfonate transport via diffusion  extracellular to periplasm
   Pentanesulfonate [extracellular space] <=> Pentanesulfonate [periplasm]

74. 1  Phenyldecanoic acid transport via diffusion  extracellular to periplasm
   10 Phenyldecanoic acid [extracellular space] => 10 Phenyldecanoic acid [periplasm]

75. 7 Phenylheptanoic acid transport via diffusion  extracellular to periplasm
   7 Phenylheptanoic acid [extracellular space] => 7 Phenylheptanoic acid [periplasm]

76. 6 Phenylhexanoic transport via diffusion  extracellular to periplasm
   6 Phenylhexanoic acid [extracellular space] => 6 Phenylhexanoic acid [periplasm]

77. 9 Phenylnonanoic acid transport via diffusion  extracellular to periplasm
   9 Phenylnonanoic acid [extracellular space] => 9 Phenylnonanoic acid [periplasm]

78. 8 Phenyloctanoic acid transport via diffusion  extracellular to periplasm
   8 Phenyloctanoic acid [extracellular space] => 8 Phenyloctanoic acid [periplasm]

79. 5 Phenylvaleric acid transport via diffusion  extracellular to periplasm
   5 phenylvaleric acid [extracellular space] => 5 phenylvaleric acid [periplasm]

80. Pentanoate transport via diffusion (extracellular to periplasm)
   Pentanoate [extracellular space] <=> Pentanoate [periplasm]

81. 6E  Octadec 6 enoic acid transport via facilitated irreversible diffusion  extracellular to periplasm
   Petroselaidic acid [extracellular space] => Petroselaidic acid [periplasm]

82. P xylene  outer membrane porin transport
   P-methyltoluene [extracellular space] <=> P-methyltoluene [periplasm]

83. Salmochelin S4 Fe III transport via ton system extracellular
   H+ [periplasm] + Salmochelin-S4-Fe-III [extracellular space] => H+ [cytosol] + Salmochelin-S4-Fe-III [periplasm]
   Genes: (k141_1111_7 and k141_1510_22 and k141_953_18 and k141_953_19) or (k141_1111_7 and k141_328_18 and k141_953_18 and k141_953_19)

84. Siroheme ton dependend transport system  extracellular to periplasm
   H+ [periplasm] + Siroheme [extracellular space] => H+ [cytosol] + Siroheme [periplasm]
   Genes: k141_953_18 and k141_953_19 and k141_981_5

85. Trinitrotoluene transport via diffusion  extracellular to periplasm  irreversible
   2 4 6 Trinitrotoluene [extracellular space] => 2 4 6 Trinitrotoluene [periplasm]

86. Tetradecanoate transport via facilitated irreversible diffusion (extracellular to periplasm)
   Tetradecanoate (n-C14:0) [extracellular space] => Tetradecanoate (n-C14:0) [periplasm]
   Genes: k141_334_7

87. Tetradecenoate transport via facilitated irreversible diffusion (extracellular to periplasm)
   Tetradecenoate (n-C14:1) [extracellular space] => Tetradecenoate (n-C14:1) [periplasm]
   Genes: k141_334_7

88. Tetracycline transport via TolC system
   H+ [periplasm] + Tetracycline [periplasm] => H+ [cytosol] + Tetracycline [extracellular space]
   Genes: (k141_1187_10 and k141_1685_17 and k141_1685_18) or (k141_1634_11 and k141_1685_17 and k141_297_41) or (k141_1685_17 and k141_1685_18 and k141_297_41) or (k141_882_41 and k141_882_42 and k141_882_43)

89. Uridine transport via diffusion (extracellular to periplasm)
   Uridine [extracellular space] <=> Uridine [periplasm]
   Genes: k141_1704_2

90. Vacenic acid  transport via  extracellular to periplasm
   Vaccenic acid [extracellular space] => Vaccenic acid [periplasm]

91. Novobiocin transport via diffusion (extracellular to periplasm)
   Novobiocin [extracellular space] <=> Novobiocin [periplasm]
   Genes: none (spontaneous)

92. Novobiocin transport via TolC system
   H+ [periplasm] + Novobiocin [periplasm] => H+ [cytosol] + Novobiocin [extracellular space]
   Genes: (k141_1634_11 and k141_1685_17 and k141_297_41) or (k141_1685_17 and k141_1685_18 and k141_297_41)

93. Protoheme transport irreversible out via diffusion (periplasm to extracellular)
   Protoheme [periplasm] => Protoheme [extracellular space]

94. Heme ton dependend transport system  extracellular to periplasm
   H+ [periplasm] + Protoheme [extracellular space] => H+ [cytosol] + Protoheme [periplasm]
   Genes: k141_953_18 and k141_953_19 and k141_981_5

Subsystem: Transport, Outer Membrane